Cardiolipin Biosynthesis CL(a-13:0/a-15:0/16:0/22:0) (SMP0543315)

Organism: Bos taurus
Category: Metabolite Pathway / Metabolic
Propagated by homology from SMP0359431

Description
Cardiolipin (CL) is an important component of the inner mitochondrial membrane where it constitutes about 20% of the total lipid composition. It is essential for the optimal function of numerous enzymes that are involved in mitochondrial energy metabolism (Wikipedia). Cardiolipin biosynthesis occurs mainly in the mitochondria, but there also exists an alternative synthesis route for CDP-diacylglycerol that takes place in the endoplasmic reticulum. This second route may supplement this pathway. All membrane-localized enzymes are coloured dark green in the image. First, dihydroxyacetone phosphate (or glycerone phosphate) from glycolysis is used by the cytosolic enzyme glycerol-3-phosphate dehydrogenase [NAD(+)] to synthesize sn-glycerol 3-phosphate. Second, the mitochondrial outer membrane enzyme glycerol-3-phosphate acyltransferase esterifies an acyl-group to the sn-1 position of sn-glycerol 3-phosphate to form 1-acyl-sn-glycerol 3-phosphate (lysophosphatidic acid or LPA). Third, the enzyme 1-acyl-sn-glycerol-3-phosphate acyltransferase converts LPA into phosphatidic acid (PA or 1,2-diacyl-sn-glycerol 3-phosphate) by esterifying an acyl-group to the sn-2 position of the glycerol backbone. PA is then transferred to the inner mitochondrial membrane to continue cardiolipin synthesis. Fourth, magnesium-dependent phosphatidate cytidylyltransferase catalyzes the conversion of PA into CDP-diacylglycerol. Fifth, CDP-diacylglycerol--glycerol-3-phosphate 3-phosphatidyltransferase synthesizes phosphatidylglycerophosphate (PGP). Sixth, phosphatidylglycerophosphatase and protein-tyrosine phosphatase dephosphorylates PGP to form phosphatidylglycerol (PG). Last, cardiolipin synthase catalyzes the synthesis of cardiolipin by transferring a phosphatidyl group from a second CDP-diacylglycerol to PG. It requires a divalent metal cation cofactor.

Proteins
Glycerol-3-phosphate dehydrogenase [NAD(+)], cytoplasmic (GPD1, Q5EA88); Phosphatidate cytidylyltransferase 2 (CDS2, A0JNC1); CDP-diacylglycerol--glycerol-3-phosphate 3-phosphatidyltransferase, mitochondrial (PGS1, Q2KJ28)

Metabolites
Anteisopentadecanoyl-CoA; Anteisotridecanoyl-CoA; CDP-DG(16:0/22:0); CDP-DG(a-13:0/a-15:0); Cytidine monophosphate; Cytidine triphosphate; Dihydroxyacetone phosphate; Glycerol 3-phosphate; LysoPA(a-13:0/0:0); NAD; NADH; PA(a-13:0/a-15:0); PG(16:0/16:0); PGP(a-13:0/a-15:0)

Reactions among these elements
1. Dihydroxyacetone phosphate + NADH => Glycerol 3-phosphate + NAD; catalyst: Glycerol-3-phosphate dehydrogenase [NAD(+)], cytoplasmic (GPD1)
2. Anteisotridecanoyl-CoA + Glycerol 3-phosphate => Coenzyme A + LysoPA(a-13:0/0:0); catalyst: Glycerol-3-phosphate acyltransferase
3. LysoPA(a-13:0/0:0) + Anteisopentadecanoyl-CoA => PA(a-13:0/a-15:0) + Coenzyme A; catalyst: 1-Acyl-sn-glycerol-3-phosphate acyltransferase epsilon
4. Cytidine triphosphate + PA(a-13:0/a-15:0) => Pyrophosphate + CDP-DG(a-13:0/a-15:0); catalyst: Phosphatidate cytidylyltransferase 2
5. CDP-DG(a-13:0/a-15:0) + Glycerol 3-phosphate => PGP(a-13:0/a-15:0) + Cytidine monophosphate; catalyst: CDP-diacylglycerol--glycerol-3-phosphate 3-phosphatidyltransferase, mitochondrial

References
PMID 16305752, PMID 16276094, PMID 19393038